1349.244 (emmamglass/PATHGENN): D-Glutamine and D-glutamate metabolism
Organism: Streptococcus uberis
3 reactions and 4 genes.
The model file names no subsystems; reactions are grouped by the subsystem or pathway that their identifiers have in BiGG, VMH, KEGG or MetaCyc, so a group may be only a fragment of its pathway.
The model names genes by KEGG entries, such as sub:SUB0389. These are probably homologs, not this organism's own genes.

1. UDP-N-acetylmuramate:L-alanine ligase (ADP-forming), EC 6.3.2.8
   UDP-MurNAc + ATP + L-Alanine -> ADP + Phosphate + H+ + UDP-N-acetylmuramoyl-L-alanine  (cytosol)
   Genes: sub:SUB0389 or metz:METMT2_0819

2. UDP-N-acetylmuramoyl-L-alanine:D-glutamate ligase(ADP-forming), EC 6.3.2.9
   UDP-N-acetylmuramoyl-L-alanine + D-Glutamate + ATP -> UDP-N-acetylmuramoyl-L-alanyl-D-glutamate + ADP + Phosphate + H+  (cytosol)
   Genes: sub:SUB1294

3. Glutamate Racemase, EC 5.1.1.3
   L-Glutamate <-> D-Glutamate  (cytosol)
   Genes: sub:SUB0400

Genes: sub:SUB1294, sub:SUB0389, metz:METMT2_0819, sub:SUB0400